1460650.0 (lanl/friendlyNets): Riboflavin metabolism
Organism: Bacillus sp. JCM 19056
10 reactions and 7 genes.
The model file names no subsystems; reactions are grouped by the subsystem or pathway that their identifiers have in BiGG, VMH, KEGG or MetaCyc, so a group may be only a fragment of its pathway.

reaction | equation | compartment | EC | gene rule | PMID
D-ribulose 5-phosphate formate-lyase (L-3,4-dihydroxybutan-2-one 4-phosphate-forming) | D-Ribulose5-phosphate => Formate + 3-4-dihydroxy-2-butanone4-phosphate + H+ | cytosol | 4.1.99.12 | WP_077722540.1 | -
5-amino-6-(D-ribitylamino)uracil butanedionetransferase | 4--1-D-Ribitylamino-5-aminouracil + 3-4-dihydroxy-2-butanone4-phosphate => 6-7-Dimethyl-8--1-D-ribityllumazine + 2 H2O + Phosphate + H+ | cytosol | 2.5.1.78 | WP_003153372.1 | -
6,7-Dimethyl-8-(1-D-ribityl)lumazine:6,7-dimethyl-8-(1-D-ribityl)lumazine 2,3-butanediyltransferase | H+ + 2 6-7-Dimethyl-8--1-D-ribityllumazine => Riboflavin + 4--1-D-Ribitylamino-5-aminouracil | cytosol | 2.5.1.9 | WP_077722541.1 | -
ATP:riboflavin 5'-phosphotransferase | Riboflavin + ATP => ADP + FMN + H+ | cytosol | 2.7.1.26 | WP_007611467.1 or WP_003155691.1 | -
ATP:FMN adenylyltransferase | ATP + FMN => PPi + FAD | cytosol | 2.7.7.2 | WP_007611467.1 | -
GTP 7,8-8,9-dihydrolase (diphosphate-forming) | GTP + 3 H2O => 2,5-Diamino-6-(5'-phosphoribosylamino)-4-pyrimidineone + PPi + Formate + 3 H+ | cytosol | 3.5.4.25 | WP_077722540.1 | -
2,5-Diamino-6-hydroxy-4-(5-phosphoribosylamino)-pyrimidine 2-aminohydrolase | H2O + H+ + 2,5-Diamino-6-(5'-phosphoribosylamino)-4-pyrimidineone => 5-Amino-6--5-phosphoribosylaminouracil + NH3 | cytosol | 3.5.4.26 | WP_077722542.1 | -
5-amino-6-(5-phosphoribitylamino)uracil:NADP+ 1'-oxidoreductase | NADP + 5-Amino-6--5-phosphoribitylaminouracil <=> NADPH + H+ + 5-Amino-6--5-phosphoribosylaminouracil | cytosol | 1.1.1.193 | WP_077722542.1 | -
2,5-diamino-6-ribitylamino-4(3H)-pyrimidinone 5'-phosphate deaminase | 2,5-diamino-6-ribitylamino-4(3H)-pyrimidinone 5'-phosphate + H2O + H+ => NH3 + 5-Amino-6--5-phosphoribitylaminouracil | cytosol | 3.5.4.- | WP_077722542.1 | -
pyrimidine phosphatase | 5-Amino-6--5-phosphoribitylaminouracil + H2O => 4--1-D-Ribitylamino-5-aminouracil + Phosphate | cytosol | 3.1.3.-, 3.1.3.104 | WP_003156292.1 | -